AGORA2 Escherichia coli KTE35: Nitrogen metabolism
Organism: Escherichia coli KTE35
7 reactions and 6 genes.

reaction | equation | compartment | EC | gene rule | PMID
CBMTHL: carbamate hydro-lyase | Cyanate + H2O -> Carbamate | cytosol | 4.2.1.104 | WP_000616243.1 or WC3_RS19980 | -
CBMTHL2: carbamate hydro-lyase | Carbamate + 2 H+ <-> CO2 + Ammonium | cytosol | 4.2.1.104 | WP_000616243.1 or WC3_RS19980 | -
CYNTCNL: Cyanate C-N-lyase | Cyanate + H+ + Bicarbonate <-> Carbamate + CO2 | cytosol | - | WC3_RS19980 or WP_000616243.1 | -
HAMNOR: NADH:hydroxylamine oxidoreductase | H2O + NAD+ + Ammonium <-> 2 H+ + Hydroxylamine + NADH | cytosol | - | WP_000458809.1 or WC3_RS09375 | -
NODOx: nitric oxide dioxygenase | NADH + 2 Nitric oxide + 2 O2 -> H+ + NAD+ + 2 Nitrate | cytosol | 1.14.12.17 | 1169320.3.3336_88.peg | -
NODOy: nitric oxide dioxygenase | NADPH + 2 Nitric oxide + 2 O2 -> H+ + NADP+ + 2 Nitrate | cytosol | 1.14.12.17 | 1169320.3.3336_88.peg | -
UGLYCH: Ureidoglycolate hydrolase | H2O + 2 H+ + (-)-Ureidoglycolate -> CO2 + glyoxylate + 2 Ammonium | cytosol | 3.5.3.19 | WC3_RS19225 | -